One subsystem of The Consensus Genome-Scale Metabolic Model of Yeast (rpazuki/Organisms-Of-Interest), a genome-scale metabolic model of an organism or community that the file does not name: 13 reactions and 52 genes.

1. ATP synthase, EC 3.6.3.14
   ADP [mitochondrion] + 3 H+ [cytoplasm] + phosphate [mitochondrion] → ATP [mitochondrion] + 2 H+ [mitochondrion] + H2O [mitochondrion]
   Genes: (Q0130 [Fusarium_graminearum@Seq_7871] and YBL099W [Fusarium_graminearum@Seq_6127] and YBR039W [Fusarium_graminearum@Seq_9543] and YDL004W [Fusarium_graminearum@Seq_8796] and YDR298C [Fusarium_graminearum@Seq_2568] and YDR322C-A [Fusarium_graminearum@Seq_13009] and YDR377W [Fusarium_graminearum@Seq_8308] and YJR121W [Fusarium_graminearum@Seq_302] and YKL016C [Fusarium_graminearum@Seq_7727] and YLR295C [Fusarium_graminearum@Seq_3461] and YML081C-A [Fusarium_graminearum@Seq_5312] and YPL078C [Fusarium_graminearum@Seq_11496]) or (Q0130 [Fusarium_graminearum@Seq_7871] and YBL099W [Fusarium_graminearum@Seq_6127] and YBR039W [Fusarium_graminearum@Seq_9543] and YDL004W [Fusarium_graminearum@Seq_8796] and YDR298C [Fusarium_graminearum@Seq_2568] and YDR377W [Fusarium_graminearum@Seq_8308] and YJR121W [Fusarium_graminearum@Seq_302] and YKL016C [Fusarium_graminearum@Seq_7727] and YLR295C [Fusarium_graminearum@Seq_3461] and YML081C-A [Fusarium_graminearum@Seq_5312] and YPL078C [Fusarium_graminearum@Seq_11496] and YPR020W [Fusarium_graminearum@Seq_1361]) or (Q0130 [Fusarium_graminearum@Seq_7871] and YBL099W [Fusarium_graminearum@Seq_6127] and YBR039W [Fusarium_graminearum@Seq_9543] and YDL004W [Fusarium_graminearum@Seq_8796] and YDR298C [Fusarium_graminearum@Seq_2568] and YDR322C-A [Fusarium_graminearum@Seq_13009] and YDR377W [Fusarium_graminearum@Seq_8308] and YJL180C [Fusarium_graminearum@Seq_10221] and YJR121W [Fusarium_graminearum@Seq_302] and YKL016C [Fusarium_graminearum@Seq_7727] and YLR295C [Fusarium_graminearum@Seq_3461] and YLR393W [Fusarium_graminearum@Seq_4197] and YML081C-A [Fusarium_graminearum@Seq_5312] and YNL315C [Fusarium_graminearum@Seq_12964] and YPL078C [Fusarium_graminearum@Seq_11496])
   Evidence: PMID 6223276, 10576729

2. ATPase, cytosolic, EC 3.6.1.5, 3.6.3.6
   ATP [cytoplasm] + H2O [cytoplasm] → ADP [cytoplasm] + H+ [extracellular] + phosphate [cytoplasm]
   Genes: YER005W [Fusarium_graminearum@Seq_8730]
   Evidence: PMID 10409709

3. Heme O synthase, EC 2.5.1.-
   farnesyl diphosphate + ferroheme b + H2O → diphosphate + heme o  (mitochondrion)
   Genes: YPL172C [Fusarium_graminearum@Seq_3542]
   Evidence: PMID 11788607

4. inorganic diphosphatase, EC 3.6.1.1
   diphosphate + H2O → H+ + 2 phosphate  (cytoplasm)
   Genes: YBR011C [Fusarium_graminearum@Seq_611]
   Evidence: PMID 8224193

5. succinate dehydrogenase (ubiquinone-6), EC 1.3.5.1
   succinate + ubiquinone-6 ⇌ fumarate + ubiquinol-6  (mitochondrion)
   Genes: (YDR178W [Fusarium_graminearum@Seq_11548] and YKL148C [Fusarium_graminearum@Seq_7965] and YKL141W [Fusarium_graminearum@Seq_10354] and YLL041C [Fusarium_graminearum@Seq_11991]) or (YDR178W [Fusarium_graminearum@Seq_11548] and YKL148C [Fusarium_graminearum@Seq_7965] and YKL141W [Fusarium_graminearum@Seq_3352] and YLL041C [Fusarium_graminearum@Seq_11991])
   Evidence: PMID 9929002

6. B-ketoacyl-ACP synthase (3-oxo-hexanoyl-ACP), EC 2.3.1.41
   carboxyacetyl-ACP + H+ + butanoyl-ACP → carbon dioxide + ACP1 + 3-oxo-hexanoyl-ACP  (mitochondrion)
   Genes: YER061C [Fusarium_graminearum@Seq_3351] and YKL192C [Fusarium_graminearum@Seq_3976]
   Evidence: PMID 8412701

7. acetyl-CoA ACP transacylase
   acetyl-CoA + ACP1 ⇌ acetyl-ACP + coenzyme A  (mitochondrion)
   Genes: YKL192C [Fusarium_graminearum@Seq_3976]
   Evidence: PMID 15387819

8. B-ketoacyl-ACP synthase (acetoacetyl-ACP), EC 2.3.1.41
   acetyl-ACP + carboxyacetyl-ACP + H+ → carbon dioxide + ACP1 + acetoacetyl-ACP  (mitochondrion)
   Genes: YER061C [Fusarium_graminearum@Seq_3351] and YKL192C [Fusarium_graminearum@Seq_3976]
   Evidence: PMID 8412701

9. B-ketoacyl-ACP synthase (3-oxo-octanoyl-ACP), EC 2.3.1.41
   carboxyacetyl-ACP + H+ + hexanoyl-ACP → carbon dioxide + ACP1 + 3-oxo-octanoyl-ACP  (mitochondrion)
   Genes: YER061C [Fusarium_graminearum@Seq_3351] and YKL192C [Fusarium_graminearum@Seq_3976]
   Evidence: PMID 8412701

10. V-ATPase, Golgi, EC 3.1.-.-, 3.6.3.14
   ATP [cytoplasm] + H+ [cytoplasm] + H2O [cytoplasm] → ADP [cytoplasm] + 2 H+ [Golgi] + phosphate [cytoplasm]
   Genes: YBR127C [Fusarium_graminearum@Seq_1252] and YDL185W [Fusarium_graminearum@Seq_9487] and YEL027W [Fusarium_graminearum@Seq_12041] and YEL051W [Fusarium_graminearum@Seq_4838] and YGR020C [Fusarium_graminearum@Seq_7455] and YHR026W [Fusarium_graminearum@Seq_7824] and YHR039C-A [Fusarium_graminearum@Seq_6769] and YKL080W [Fusarium_graminearum@Seq_10646] and YLR447C [Fusarium_graminearum@Seq_2330] and YMR054W [Fusarium_graminearum@Seq_10558] and YOR332W [Fusarium_graminearum@Seq_13253] and YPL234C [Fusarium_graminearum@Seq_326] and YPR036W [Fusarium_graminearum@Seq_11084]
   Evidence: PMID 11278748, 11836511

11. V-ATPase, vacuole, EC 3.1.-.-, 3.6.3.14
   ATP [cytoplasm] + H+ [cytoplasm] + H2O [cytoplasm] → ADP [cytoplasm] + 2 H+ [vacuole] + phosphate [cytoplasm]
   Genes: YBR127C [Fusarium_graminearum@Seq_1252] and YDL185W [Fusarium_graminearum@Seq_9487] and YEL027W [Fusarium_graminearum@Seq_12041] and YEL051W [Fusarium_graminearum@Seq_4838] and YGR020C [Fusarium_graminearum@Seq_7455] and YHR026W [Fusarium_graminearum@Seq_7824] and YHR039C-A [Fusarium_graminearum@Seq_6769] and YKL080W [Fusarium_graminearum@Seq_10646] and YLR447C [Fusarium_graminearum@Seq_2330] and YMR054W [Fusarium_graminearum@Seq_10558] and YOR332W [Fusarium_graminearum@Seq_13253] and YPL234C [Fusarium_graminearum@Seq_326] and YPR036W [Fusarium_graminearum@Seq_11084]
   Evidence: PMID 11278748, 11836511

12. ferrocytochrome-c:oxygen oxidoreductase, EC 1.9.3.1
   ferrocytochrome c [mitochondrion] + 1.266 H+ [mitochondrion] + 0.25 oxygen [mitochondrion] → ferricytochrome c [mitochondrion] + 0.633 H+ [cytoplasm] + 0.5 H2O [mitochondrion]
   Genes: YDL067C [Fusarium_graminearum@Seq_12163] and YEL039C [Fusarium_graminearum@Seq_12516] and YGL187C [Fusarium_graminearum@Seq_11196] and YGL191W [Fusarium_graminearum@Seq_11653] and YHR051W [Fusarium_graminearum@Seq_6553] and YLR039C [Fusarium_graminearum@Seq_8825] and YNL052W [Fusarium_graminearum@Seq_10849]
   Evidence: PMID 21964735

13. ubiquinol:ferricytochrome c reductase, EC 1.10.2.2
   2 ferricytochrome c [mitochondrion] + 1.266 H+ [mitochondrion] + ubiquinol-6 [mitochondrion] → 2 ferrocytochrome c [mitochondrion] + 2.532 H+ [cytoplasm] + ubiquinone-6 [mitochondrion]
   Genes: YDR529C [Fusarium_graminearum@Seq_2195] and YEL024W [Fusarium_graminearum@Seq_6409] and YEL039C [Fusarium_graminearum@Seq_12516] and YFR033C [Fusarium_graminearum@Seq_3913] and YGR183C [Fusarium_graminearum@Seq_10130] and YJL166W [Fusarium_graminearum@Seq_630] and YOR065W [Fusarium_graminearum@Seq_6317] and YPR191W [Fusarium_graminearum@Seq_5681]

Subsystem: Oxidative phosphorylation